Cardiolipin Biosynthesis CL(16:0/22:6(4Z,7Z,10Z,13Z,16Z,19Z)/22:5(4Z,7Z,10Z,13Z,16Z)/22:5(7Z,10Z,13Z,16Z,19Z)) (SMP0027474, PW028351)

Organism: Homo sapiens
Category: Metabolic

Summary:
Cardiolipin (CL) is an important component of the inner mitochondrial membrane where it constitutes about 20% of the total lipid composition. It is essential for the optimal function of numerous enzymes that are involved in mitochondrial energy metabolism. (Wikipedia) Cardiolipin biosynthesis occurs mainly in the mitochondria, but there also exists an alternative synthesis route for CDP-diacylglycerol that takes place in the endoplasmic reticulum. This second route may supplement this pathway. All membrane-localized enzymes are coloured dark green in the image. First, dihydroxyacetone phosphate (or glycerone phosphate) from glycolysis is used by the cytosolic enzyme glycerol-3-phosphate dehydrogenase [NAD(+)] to synthesize sn-glycerol 3-phosphate. Second, the mitochondrial outer membrane enzyme glycerol-3-phosphate acyltransferase esterifies an acyl-group to the sn-1 position of sn-glycerol 3-phosphate to form 1-acyl-sn-glycerol 3-phosphate (lysophosphatidic acid or LPA). Third, the enzyme 1-acyl-sn-glycerol-3-phosphate acyltransferase converts LPA into phosphatidic acid (PA or 1,2-diacyl-sn-glycerol 3-phosphate) by esterifying an acyl-group to the sn-2 position of the glycerol backbone. PA is then transferred to the inner mitochondrial membrane to continue cardiolipin synthesis. Fourth, magnesium-dependent phosphatidate cytidylyltransferase catalyzes the conversion of PA into CDP-diacylglycerol. Fifth, CDP-diacylglycerol--glycerol-3-phosphate 3-phosphatidyltransferase synthesizes phosphatidylglycerophosphate (PGP). Sixth, phosphatidylglycerophosphatase and protein-tyrosine phosphatase dephosphorylates PGP to form phosphatidylglycerol (PG). Last, cardiolipin synthase catalyzes the synthesis of cardiolipin by transferring a phosphatidyl group from a second CDP-diacylglycerol to PG. It requires a divalent metal cation cofactor.

Reactions:
1. NADH + Dihydroxyacetone phosphate + Hydrogen Ion => NAD + Glycerol 3-phosphate; catalysed by Glycerol-3-phosphate dehydrogenase [NAD(+)], cytoplasmic (GPD1)
2. Palmityl-CoA + Glycerol 3-phosphate => Coenzyme A + LPA(16:0/0:0); catalysed by Glycerol-3-phosphate acyltransferase 1, mitochondrial (GPAM)
3. Docosahexaenoyl-CoA + LPA(16:0/0:0) => Coenzyme A + PA(16:0/22:6(4Z,7Z,10Z,13Z,16Z,19Z)); catalysed by 1-acyl-sn-glycerol-3-phosphate acyltransferase epsilon (AGPAT5)
4. Cytidine triphosphate + PA(16:0/22:6(4Z,7Z,10Z,13Z,16Z,19Z)) => CDP-DG(16:0/22:6(4Z,7Z,10Z,13Z,16Z,19Z)) + Pyrophosphate; catalysed by Phosphatidate cytidylyltransferase 2 (CDS2); EC 2.7.7.41
5. CDP-DG(16:0/22:6(4Z,7Z,10Z,13Z,16Z,19Z)) + Glycerol 3-phosphate => Cytidine monophosphate + PGP(16:0/22:6(4Z,7Z,10Z,13Z,16Z,19Z)); catalysed by CDP-diacylglycerol--glycerol-3-phosphate 3-phosphatidyltransferase, mitochondrial (PGS1); EC 2.7.8.5
6. Water + PGP(16:0/22:6(4Z,7Z,10Z,13Z,16Z,19Z)) => PG(16:0/22:6(4Z,7Z,10Z,13Z,16Z,19Z)) + Phosphate; catalysed by Phosphatidylglycerophosphatase and protein-tyrosine phosphatase 1 (PTPMT1)
7. PG(16:0/22:6(4Z,7Z,10Z,13Z,16Z,19Z)) + CDP-DG(22:5(4Z,7Z,10Z,13Z,16Z)/22:5(7Z,10Z,13Z,16Z,19Z)) => Cytidine monophosphate + CL(16:0/22:6(4Z,7Z,10Z,13Z,16Z,19Z)/22:5(4Z,7Z,10Z,13Z,16Z)/22:5(7Z,10Z,13Z,16Z,19Z)); catalysed by Cardiolipin synthase (CRLS1)

Linked pathways:
Glycolysis via Dihydroxyacetone phosphate

Proteins:
Phosphatidate cytidylyltransferase 2 (CDS2, O95674); Cardiolipin synthase (CRLS1, Q9UJA2); CDP-diacylglycerol--glycerol-3-phosphate 3-phosphatidyltransferase, mitochondrial (PGS1, Q32NB8); Glycerol-3-phosphate acyltransferase 1, mitochondrial (GPAM, Q9HCL2); Glycerol-3-phosphate dehydrogenase [NAD(+)], cytoplasmic (GPD1, P21695); Phosphatidylglycerophosphatase and protein-tyrosine phosphatase 1 (PTPMT1, Q8WUK0); 1-acyl-sn-glycerol-3-phosphate acyltransferase epsilon (AGPAT5, Q9NUQ2)

Metabolites:
CDP-DG(16:0/22:6(4Z,7Z,10Z,13Z,16Z,19Z)); CDP-DG(22:5(4Z,7Z,10Z,13Z,16Z)/22:5(7Z,10Z,13Z,16Z,19Z)); CL(16:0/22:6(4Z,7Z,10Z,13Z,16Z,19Z)/22:5(4Z,7Z,10Z,13Z,16Z)/22:5(7Z,10Z,13Z,16Z,19Z)); Coenzyme A; Cytidine monophosphate; Cytidine triphosphate; Dihydroxyacetone phosphate; Docosahexaenoyl-CoA; Glycerol 3-phosphate; Hydrogen Ion; LPA(16:0/0:0); NAD; NADH; PA(16:0/22:6(4Z,7Z,10Z,13Z,16Z,19Z)); PG(16:0/22:6(4Z,7Z,10Z,13Z,16Z,19Z)); PGP(16:0/22:6(4Z,7Z,10Z,13Z,16Z,19Z)); Palmityl-CoA; Phosphate; Pyrophosphate; Water

References:
PMID 16678169, PMID 21173190, PMID 22409430, PMID 18238778, PMID 16460752, PMID 24549054, PMID 7772607, PMID 14702039, PMID 17974005